Heme synthesis in Staphylococcus aureus subsp aureus VC40
Subsystem of AGORA2 Staphylococcus aureus subsp aureus VC40, a genome-scale metabolic model of Staphylococcus aureus subsp aureus VC40, version 2.01. It holds 10 reactions and 10 genes.

reaction | equation | compartment | EC | gene rule | PMID
G1SAT: glutamate-1-semialdehyde aminotransferase | L-Glutamate 1-semialdehyde <=> 5-Amino-4-oxopentanoate | cytosol | 5.4.3.8 | SAVC_RS08040 or SAVC_RS09320 | -
PPBNGS: Porphobilinogen Synthase | 2 5-Amino-4-oxopentanoate => 2 H2O + H+ + Porphobilinogen | cytosol | 4.2.1.24 | SAVC_RS08045 | -
HMBS: Hydroxymethylbilane Synthase | H2O + 4 Porphobilinogen => Hydroxymethylbilane + 4 Ammonium | cytosol | 2.5.1.61, 4.3.1.8 | SAVC_RS08055 | -
UPP3S: Uroporphyrinogen-Iii Synthase | Hydroxymethylbilane => H2O + Uroporphyrinogen III | cytosol | 4.2.1.75 | SAVC_RS08050 | -
UPPDC1: Uroporphyrinogen Decarboxylase (Uroporphyrinogen Iii) | 4 H+ + Uroporphyrinogen III => 4 CO2 + Coproporphyrinogen III | cytosol | 4.1.1.37 | SAVC_RS09005 | -
CPPPGO: Coproporphyrinogen Oxidase (O2 Required) | Coproporphyrinogen III + 2 H+ + O2 => 2 CO2 + 2 H2O + Protoporphyrinogen IX | cytosol | 1.3.3.3 | SAVC_RS07650 | -
PPPH: protoporphyrin hydrolase | 3 O2 + 2 Protoporphyrinogen IX => 6 H2O + 2 Protoporphyrin | cytosol | 1.3.3.4 | SAVC_RS08995 | -
FCLTc: Ferrochelatase, Cytosol | Fe2+ + Protoporphyrin => 2 H+ + Protoheme | cytosol | - | SAVC_RS09000 | -
HEMEOS: Heme O synthase | Farnesyl diphosphate + H2O + Protoheme => Heme O + Diphosphate | cytosol | 2.5.1.- | SAVC_RS05080 | -
UPPDC2b: uroporphyrinogen decarboxylase (uroporphyrinogen I) | UroporphyrinogenI + 4 H+ => 4 CO2 + Coproporphyrinogen I | cytosol | 4.1.1.37 | SAVC_RS09005 | -

Genes: SAVC_RS07650, SAVC_RS09000, SAVC_RS08040, SAVC_RS09320, SAVC_RS05080, SAVC_RS08055, SAVC_RS08045, SAVC_RS08995, SAVC_RS08050, SAVC_RS09005